Carnitine shuttle (cytosolic) in Homo sapiens
Subsystem of blankName (saracardoso/Metabolic_Models), a genome-scale metabolic model of Homo sapiens. It holds 56 reactions and 3 genes.

1. MAR02591, EC 2.3.1.21
   CoA + O-acetylcarnitine -> acetyl-CoA + L-carnitine  (cytosol)
   Genes: CPT1A or CPT1C or CPT1B
   Evidence: PMID 14598172, 2351134, 6361812, 8132483 Closed in the default model.

2. MAR00159, EC 2.3.1.21
   butyryl-CoA + L-carnitine <-> CoA + O-butanoylcarnitine  (cytosol)
   Genes: CPT1A or CPT1C or CPT1B
   Evidence: PMID 12133002, 4475632, 5810070

3. MAR02594, EC 2.3.1.21
   CoA + O-propanoylcarnitine <-> L-carnitine + propanoyl-CoA  (cytosol)
   Genes: CPT1A or CPT1C or CPT1B
   Evidence: PMID 12133002, 4475632, 5810070

4. MAR02599, EC 2.3.1.21
   CoA + malonyl-carnitin <-> L-carnitine + malonyl-CoA  (cytosol)
   Genes: CPT1A or CPT1C or CPT1B
   Evidence: PMID 1735445, 1988962, 2355017, 6361812, 7892212

5. MAR02605, EC 2.3.1.21
   CoA + tridecanoylcarnitine <-> L-carnitine + tridecanoyl-CoA  (cytosol)
   Genes: CPT1A or CPT1C or CPT1B

6. MAR02608, EC 2.3.1.21
   CoA + tetradecanoylcarnitine <-> L-carnitine + myristoyl-CoA  (cytosol)
   Genes: CPT1A or CPT1C or CPT1B

7. MAR02611, EC 2.3.1.21
   (9E)-tetradecenoyl-CoA + L-carnitine <-> CoA + tetradecenoylcarnitine(5)  (cytosol)
   Genes: CPT1A or CPT1C or CPT1B

8. MAR02614, EC 2.3.1.21
   (7Z)-tetradecenoyl-CoA + L-carnitine <-> CoA + tetradecenoylcarnitine(7)  (cytosol)
   Genes: CPT1A or CPT1C or CPT1B

9. MAR02620, EC 2.3.1.21
   5-tetradecenoyl-CoA + L-carnitine <-> CoA + tetradecenoylcarnitine(9)  (cytosol)
   Genes: CPT1A or CPT1C or CPT1B

10. MAR02623, EC 2.3.1.21
   CoA + pentadecanoylcarnitine <-> L-carnitine + pentadecanoyl-CoA  (cytosol)
   Genes: CPT1A or CPT1C or CPT1B

11. MAR02633, EC 2.3.1.21
   7-hexadecenoyl-CoA + L-carnitine -> CoA + hexadecenoylcarnitine(9)  (cytosol)
   Genes: CPT1A or CPT1C or CPT1B Closed in the default model.

12. MAR02642, EC 2.3.1.21
   CoA + heptadecanoylcarnitine <-> heptadecanoyl-CoA + L-carnitine  (cytosol)
   Genes: CPT1A or CPT1C or CPT1B

13. MAR02648, EC 2.3.1.21
   (10Z)-heptadecenoyl-CoA + L-carnitine <-> CoA + heptadecenoylcarnitine(7)  (cytosol)
   Genes: CPT1A or CPT1C or CPT1B

14. MAR02651, EC 2.3.1.21
   9-heptadecenoyl-CoA + L-carnitine <-> CoA + heptadecenoylcarnitine(8)  (cytosol)
   Genes: CPT1A or CPT1C or CPT1B

15. MAR02654, EC 2.3.1.21
   CoA + stearoylcarnitine <-> L-carnitine + stearoyl-CoA  (cytosol)
   Genes: CPT1A or CPT1C or CPT1B

16. MAR02657, EC 2.3.1.21
   (13Z)-octadecenoyl-CoA + L-carnitine -> CoA + octadecenoylcarnitine(5)  (cytosol)
   Genes: CPT1A or CPT1C or CPT1B Closed in the default model.

17. MAR02660, EC 2.3.1.21
   CoA + octadecenoylcarnitine(7) <-> cis-vaccenoyl-CoA + L-carnitine  (cytosol)
   Genes: CPT1A or CPT1C or CPT1B

18. MAR02663, EC 2.3.1.21
   CoA + L-oleoylcarnitine <-> L-carnitine + oleoyl-CoA  (cytosol)
   Genes: CPT1A or CPT1C or CPT1B
   Evidence: PMID 1735445, 1988962, 2355017, 6361812, 7892212

19. MAR02666, EC 2.3.1.21
   (9E)-octadecenoyl-CoA + L-carnitine -> (9E)-octadecenoylcarnitine + CoA  (cytosol)
   Genes: CPT1A or CPT1C or CPT1B Closed in the default model.

20. MAR02669, EC 2.3.1.21
   (7Z)-octadecenoyl-CoA + L-carnitine <-> CoA + octadecenoylcarnitine(11)  (cytosol)
   Genes: CPT1A or CPT1C or CPT1B

21. MAR02672, EC 2.3.1.21
   (6Z,9Z)-octadecadienoyl-CoA + L-carnitine -> (6Z,9Z)-octadecadienoylcarnitine + CoA  (cytosol)
   Genes: CPT1A or CPT1C or CPT1B Closed in the default model.

22. MAR02675, EC 2.3.1.21
   CoA + nonadecanoylcarnitine <-> L-carnitine + nonadecanoyl-CoA  (cytosol)
   Genes: CPT1A or CPT1C or CPT1B

23. MAR02678, EC 2.3.1.21
   CoA + eicosanoylcarnitine <-> eicosanoyl-CoA + L-carnitine  (cytosol)
   Genes: CPT1A or CPT1C or CPT1B

24. MAR02681, EC 2.3.1.21
   (13Z)-eicosenoyl-CoA + L-carnitine <-> CoA + eicosenoylcarnitine(7)  (cytosol)
   Genes: CPT1A or CPT1C or CPT1B

25. MAR02684, EC 2.3.1.21
   (11Z)-eicosenoyl-CoA + L-carnitine <-> CoA + eicosenoylcarnitine(9)  (cytosol)
   Genes: CPT1A or CPT1C or CPT1B

26. MAR02687, EC 2.3.1.21
   9-eicosenoyl-CoA + L-carnitine <-> CoA + eicosenoylcarnitine(11)  (cytosol)
   Genes: CPT1A or CPT1C or CPT1B

27. MAR02690, EC 2.3.1.21
   (8Z,11Z)-eicosadienoyl-CoA + L-carnitine <-> (8Z,11Z)-eicosadienoylcarnitine + CoA  (cytosol)
   Genes: CPT1A or CPT1C or CPT1B

28. MAR02693, EC 2.3.1.21
   (5Z,8Z,11Z)-eicosatrienoyl-CoA + L-carnitine <-> (5Z,8Z,11Z)-eicosatrienoylcarnitine + CoA  (cytosol)
   Genes: CPT1A or CPT1C or CPT1B

29. MAR02699, EC 2.3.1.21
   CoA + heneicosanoylcarnitine <-> heneicosanoyl-CoA + L-carnitine  (cytosol)
   Genes: CPT1A or CPT1C or CPT1B

30. MAR02702, EC 2.3.1.21
   CoA + docosanoylcarnitine <-> docosanoyl-CoA + L-carnitine  (cytosol)
   Genes: CPT1A or CPT1C or CPT1B

31. MAR02705, EC 2.3.1.21
   (13Z)-docosenoyl-CoA + L-carnitine <-> CoA + docosenoylcarnitine  (cytosol)
   Genes: CPT1A or CPT1C or CPT1B

32. MAR02708, EC 2.3.1.21
   (11Z)-docosenoyl-CoA + L-carnitine <-> CoA + docosenoylcarnitine(11)  (cytosol)
   Genes: CPT1A or CPT1C or CPT1B

33. MAR02711, EC 2.3.1.21
   CoA + octadecatrienoylcarnitine <-> L-carnitine + linolenoyl-CoA  (cytosol)
   Genes: CPT1A or CPT1C or CPT1B

34. MAR02714, EC 2.3.1.21
   (6Z,9Z,12Z,15Z)-octadecatetraenoyl-CoA + L-carnitine <-> (6Z,9Z,12Z,15Z)-octadecatetraenoylcarnitine + CoA  (cytosol)
   Genes: CPT1A or CPT1C or CPT1B

35. MAR02717, EC 2.3.1.21
   (8Z,11Z,14Z,17Z)-eicosatetraenoyl-CoA + L-carnitine <-> (8Z,11Z,14Z,17Z)-eicosatetraenoylcarnitine + CoA  (cytosol)
   Genes: CPT1A or CPT1C or CPT1B

36. MAR02720, EC 2.3.1.21
   (5Z,8Z,11Z,14Z,17Z)-eicosapentaenoyl-CoA + L-carnitine <-> (5Z,8Z,11Z,14Z,17Z)-eicosapentaenoylcarnitine + CoA  (cytosol)
   Genes: CPT1A or CPT1C or CPT1B

37. MAR02726, EC 2.3.1.21
   (7Z,10Z,13Z,16Z,19Z)-docosapentaenoyl-CoA + L-carnitine <-> (7Z,10Z,13Z,16Z,19Z)-docosapentaenoylcarnitine + CoA  (cytosol)
   Genes: CPT1A or CPT1C or CPT1B

38. MAR02730, EC 2.3.1.21
   (4Z,7Z,10Z,13Z,16Z,19Z)-docosahexaenoyl-CoA + L-carnitine <-> CoA + docosahexaenoylcarnitine  (cytosol)
   Genes: CPT1A or CPT1C or CPT1B

39. MAR02733, EC 2.3.1.21
   (11Z,14Z,17Z)-eicosatrienoyl-CoA + L-carnitine <-> (11Z,14Z,17Z)-eicosatrienoylcarnitine + CoA  (cytosol)
   Genes: CPT1A or CPT1C or CPT1B

40. MAR02736, EC 2.3.1.21
   13,16,19-docosatrienoyl-CoA + L-carnitine <-> 13,16,19-docosatrienoylcarnitine + CoA  (cytosol)
   Genes: CPT1A or CPT1C or CPT1B

41. MAR02739, EC 2.3.1.21
   10,13,16,19-docosatetraenoyl-CoA + L-carnitine <-> 10,13,16,19-docosatetraenoylcarnitine + CoA  (cytosol)
   Genes: CPT1A or CPT1C or CPT1B

42. MAR02746, EC 2.3.1.21
   CoA + gamma-linolenoylcarnitine <-> gamma-linolenoyl-CoA + L-carnitine  (cytosol)
   Genes: CPT1A or CPT1C or CPT1B

43. MAR02755, EC 2.3.1.21
   arachidonyl-carnitine + CoA <-> arachidonyl-CoA + L-carnitine  (cytosol)
   Genes: CPT1A or CPT1C or CPT1B
   Evidence: PMID 1735445, 1988962, 2355017, 6361812, 7892212

44. MAR02759, EC 2.3.1.21
   (7Z,10Z,13Z,16Z)-docosatetraenoyl-CoA + L-carnitine <-> CoA + ocosatetraenoylcarnitine  (cytosol)
   Genes: CPT1A or CPT1C or CPT1B

45. MAR02762, EC 2.3.1.21
   (4Z,7Z,10Z,13Z,16Z)-docosapentaenoyl-CoA + L-carnitine <-> (4Z,7Z,10Z,13Z,16Z)-docosapentaenoylcarnitine + CoA  (cytosol)
   Genes: CPT1A or CPT1C or CPT1B

46. MAR02768, EC 2.3.1.21
   (11Z,14Z)-eicosadienoyl-CoA + L-carnitine <-> CoA + eicosadienoylcarnitine  (cytosol)
   Genes: CPT1A or CPT1C or CPT1B

47. MAR02771, EC 2.3.1.21
   (13Z,16Z)-docosadienoyl-CoA + L-carnitine <-> (13Z,16Z)-docosadienoylcarnitine + CoA + H+  (cytosol)
   Genes: CPT1A or CPT1C or CPT1B

48. MAR02774, EC 2.3.1.21
   10,13,16-docosatrienoyl-CoA + L-carnitine <-> 10,13,16-docosatrienoylcarnitine + CoA  (cytosol)
   Genes: CPT1A or CPT1C or CPT1B

49. MAR02877, EC 2.3.1.21
   12,15,18,21-tetracosatetraenoyl-CoA + L-carnitine <-> 12,15,18,21-tetracosatetraenoylcarnitine + CoA  (cytosol)
   Genes: CPT1A or CPT1C or CPT1B

50. MAR03032, EC 2.3.1.21
   CoA + L-octanoylcarnitine <-> L-carnitine + octanoyl-CoA  (cytosol)
   Genes: CPT1A or CPT1C or CPT1B
   Evidence: PMID 1735445, 1988962, 2355017, 6361812, 7892212

51. MAR03521
   4(R),8-dimethyl-nonanoyl-CoA + L-carnitine <-> 4,8-dimethylnonanoylcarnitine + CoA  (cytosol)

52. MAR02602, EC 2.3.1.21
   CoA + dodecanoylcarnitine -> lauroyl-CoA + L-carnitine  (cytosol)
   Genes: CPT1A or CPT1C or CPT1B Closed in the default model.

53. MAR02626, EC 2.3.1.21
   CoA + L-palmitoylcarnitine -> L-carnitine + palmitoyl-CoA  (cytosol)
   Genes: CPT1A or CPT1C or CPT1B
   Evidence: PMID 1735445, 1988962, 2355017, 6361812, 7892212, 14517221, 9691089, 11790793, 14711372, 11356169, 9344464 Closed in the default model.

54. MAR02636, EC 2.3.1.21
   CoA + palmitoleoyl-carnitine -> L-carnitine + palmitoleoyl-CoA  (cytosol)
   Genes: CPT1A or CPT1C or CPT1B
   Evidence: PMID 1735445, 1988962, 2355017, 6361812, 7892212 Closed in the default model.

55. MAR02742, EC 2.3.1.21
   CoA + linoleic-carnitine -> L-carnitine + linoleoyl-CoA  (cytosol)
   Genes: CPT1A or CPT1C or CPT1B
   Evidence: PMID 1735445, 1988962, 2355017, 6361812, 7892212 Closed in the default model.

56. MAR02752, EC 2.3.1.21
   CoA + eicosatrienoylcarnitine -> dihomo-gamma-linolenoyl-CoA + L-carnitine  (cytosol)
   Genes: CPT1A or CPT1C or CPT1B Closed in the default model.